One subsystem of AGORA2 Streptococcus agalactiae CCUG 24810, a genome-scale metabolic model of Streptococcus agalactiae CCUG 24810, version 2.01: 3 reactions and 5 genes.

1. geranial:NAD+ oxidoreductase
   H2O + NAD+ + trans-Citral ⇌ Geranic acid + 2 H+ + NADH  (cytosol)
   Genes: WP_000542446.1 or SAG0052_RS119520

2. 3-hydroxy-5-methylhex-4-enoyl-CoA:NAD+ oxidoreductase
   3-Hydroxy-5-methylhex-4-enoyl-CoA + NAD+ ⇌ 5-Methyl-3-oxo-4-hexenoyl-CoA + H+ + NADH  (cytosol)
   Genes: SAG0052_RS120260

3. 3-hydroxy-3-(4-methylpent-3-en-1-yl)glutaryl-CoA acetate-lyase
   3-Hydroxy-3-(4-methylpent-3-en-1-yl)glutaryl-CoA ⇌ 7-Methyl-3-oxo-6-octenoyl-CoA + Acetate  (cytosol)
   Genes: SAG0052_RS114410 or WP_000654092.1

Subsystem: Geraniol degradation